A KEGG organism pathway
Organism: Serratia plymuthica AS9 (Prokaryotes > Bacteria > Enterobacteria > Serratia) (part 1 of 2)
Projected from a reference pathway through KEGG orthologs, so not all of it need apply to this organism.

Reaction sequence 1:
1) L-Glutamate => L-Glutamyl-tRNA(Glu). tRNA(Glu) + L-Glutamate + ATP <=> L-Glutamyl-tRNA(Glu) + Diphosphate + AMP (R05578, EC 6.1.1.17). Catalysed by glutamyl-tRNA synthetase: SerAS9_3610.
2) L-Glutamyl-tRNA(Glu) => (S)-4-Amino-5-oxopentanoate. L-Glutamyl-tRNA(Glu) + NADPH + H+ <=> (S)-4-Amino-5-oxopentanoate + tRNA(Glu) + NADP+ (R04109, EC 1.2.1.70). Catalysed by glutamyl-tRNA reductase: SerAS9_1941.
3) (S)-4-Amino-5-oxopentanoate => 5-Aminolevulinate. 5-Aminolevulinate <=> (S)-4-Amino-5-oxopentanoate (R02272, EC 5.4.3.8). Catalysed by glutamate-1-semialdehyde 2,1-aminomutase: SerAS9_0716.
4) 5-Aminolevulinate => Porphobilinogen. 2 5-Aminolevulinate <=> Porphobilinogen + 2 H2O (R00036, EC 4.2.1.24). Catalysed by porphobilinogen synthase: SerAS9_0211.
5) Porphobilinogen => Hydroxymethylbilane. 4 Porphobilinogen + H2O <=> Hydroxymethylbilane + 4 Ammonia (R00084, EC 2.5.1.61). Catalysed by hydroxymethylbilane synthase: SerAS9_0139.
6) Hydroxymethylbilane => Uroporphyrinogen III. Hydroxymethylbilane <=> Uroporphyrinogen III + H2O (R03165, EC 4.2.1.75). Catalysed by uroporphyrinogen-III synthase: SerAS9_0138.
7) Uroporphyrinogen III => Coproporphyrinogen III. Uroporphyrinogen III <=> Coproporphyrinogen III + 4 CO2 (R03197, EC 4.1.1.37). Catalysed by uroporphyrinogen decarboxylase: SerAS9_0249.
8) Coproporphyrinogen III => Protoporphyrinogen IX. Coproporphyrinogen III + Oxygen <=> Protoporphyrinogen IX + 2 CO2 + 2 H2O (R03220, EC 1.3.3.3). Catalysed by coproporphyrinogen III oxidase: SerAS9_3658. Alternatively: Coproporphyrinogen III + 2 S-Adenosyl-L-methionine <=> Protoporphyrinogen IX + 2 CO2 + 2 L-Methionine + 2 5'-Deoxyadenosine (R06895, EC 1.3.98.3). Catalysed by oxygen-independent coproporphyrinogen III oxidase: SerAS9_4970.
9) Protoporphyrinogen IX => Protoporphyrin. Protoporphyrinogen IX + 3 Quinone <=> Protoporphyrin + 3 Hydroquinone (R09489, EC 1.3.5.3). Catalysed by menaquinone-dependent protoporphyrinogen oxidase: SerAS9_0222.
10) Protoporphyrin => Heme. Protoporphyrin + Fe2+ <=> Heme + 2 H+ (R00310, EC 4.98.1.1). Catalysed by protoporphyrin/coproporphyrin ferrochelatase: SerAS9_1071.

Reaction sequence 2:
1) GTP => 2,5-Diamino-6-(5-phospho-D-ribosylamino)pyrimidin-4(3H)-one. GTP + 4 H2O <=> Formate + 2,5-Diamino-6-(5-phospho-D-ribosylamino)pyrimidin-4(3H)-one + 2 Orthophosphate (R00425, EC 3.5.4.25). Catalysed by GTP cyclohydrolase II: SerAS9_2648.
2) 2,5-Diamino-6-(5-phospho-D-ribosylamino)pyrimidin-4(3H)-one => 5-Amino-6-(5'-phosphoribosylamino)uracil. 2,5-Diamino-6-(5-phospho-D-ribosylamino)pyrimidin-4(3H)-one + H2O <=> 5-Amino-6-(5'-phosphoribosylamino)uracil + Ammonia (R03459, EC 3.5.4.26). Catalysed by diaminohydroxyphosphoribosylaminopyrimidine deaminase / 5-amino-6-(5-phosphoribosylamino)uracil reductase: SerAS9_0985.
3) 5-Amino-6-(5'-phosphoribosylamino)uracil => 5-Amino-6-(5'-phospho-D-ribitylamino)uracil. 5-Amino-6-(5'-phospho-D-ribitylamino)uracil + NADP+ <=> 5-Amino-6-(5'-phosphoribosylamino)uracil + NADPH + H+ (R03458, EC 1.1.1.193). Catalysed by diaminohydroxyphosphoribosylaminopyrimidine deaminase / 5-amino-6-(5-phosphoribosylamino)uracil reductase: SerAS9_0985.
4) 5-Amino-6-(5'-phospho-D-ribitylamino)uracil => 5-Amino-6-(1-D-ribitylamino)uracil. 5-Amino-6-(5'-phospho-D-ribitylamino)uracil + H2O <=> 5-Amino-6-(1-D-ribitylamino)uracil + Orthophosphate (R07280, EC 3.1.3.104). Catalysed by FMN hydrolase / 5-amino-6-(5-phospho-D-ribitylamino)uracil phosphatase: SerAS9_0146.
5) New starting compound: D-Ribulose 5-phosphate => L-3,4-Dihydroxybutan-2-one 4-phosphate. D-Ribulose 5-phosphate <=> L-3,4-Dihydroxybutan-2-one 4-phosphate + Formate (R07281, EC 4.1.99.12). Catalysed by 3,4-dihydroxy 2-butanone 4-phosphate synthase: SerAS9_4394.
6) 5-Amino-6-(1-D-ribitylamino)uracil + L-3,4-Dihydroxybutan-2-one 4-phosphate => 6,7-Dimethyl-8-(D-ribityl)lumazine. 5-Amino-6-(1-D-ribitylamino)uracil + L-3,4-Dihydroxybutan-2-one 4-phosphate <=> 6,7-Dimethyl-8-(D-ribityl)lumazine + 2 H2O + Orthophosphate (R04457, EC 2.5.1.78). Catalysed by 6,7-dimethyl-8-ribityllumazine synthase: SerAS9_0986.
7) 6,7-Dimethyl-8-(D-ribityl)lumazine => Riboflavin. 2 6,7-Dimethyl-8-(D-ribityl)lumazine <=> Riboflavin + 5-Amino-6-(1-D-ribitylamino)uracil (R00066, EC 2.5.1.9). Catalysed by riboflavin synthase: SerAS9_2132.
8) Riboflavin => FMN. ATP + Riboflavin <=> ADP + FMN (R00549, EC 2.7.1.26). Catalysed by riboflavin kinase / FMN adenylyltransferase: SerAS9_0637.
9) FMN => FAD. ATP + FMN <=> Diphosphate + FAD (R00161, EC 2.7.7.2). Catalysed by riboflavin kinase / FMN adenylyltransferase: SerAS9_0637.

Reaction sequence 3:
1) Chorismate <=> Isochorismate (R01717, EC 5.4.4.2). Catalysed by menaquinone-specific isochorismate synthase: SerAS9_3480.
2) Isochorismate => 2-Succinyl-5-enolpyruvyl-6-hydroxy-3-cyclohexene-1-carboxylate. Isochorismate + 2-Oxoglutarate <=> 2-Succinyl-5-enolpyruvyl-6-hydroxy-3-cyclohexene-1-carboxylate + CO2 (R08165, EC 2.2.1.9). Catalysed by 2-succinyl-5-enolpyruvyl-6-hydroxy-3-cyclohexene-1-carboxylate synthase: SerAS9_3479.
3) 2-Succinyl-5-enolpyruvyl-6-hydroxy-3-cyclohexene-1-carboxylate => (1R,6R)-6-Hydroxy-2-succinylcyclohexa-2,4-diene-1-carboxylate. 2-Succinyl-5-enolpyruvyl-6-hydroxy-3-cyclohexene-1-carboxylate <=> (1R,6R)-6-Hydroxy-2-succinylcyclohexa-2,4-diene-1-carboxylate + Pyruvate (R08166, EC 4.2.99.20). Catalysed by 2-succinyl-6-hydroxy-2,4-cyclohexadiene-1-carboxylate synthase: SerAS9_3478.
4) (1R,6R)-6-Hydroxy-2-succinylcyclohexa-2,4-diene-1-carboxylate => 2-Succinylbenzoate. 2-Succinylbenzoate + H2O <=> (1R,6R)-6-Hydroxy-2-succinylcyclohexa-2,4-diene-1-carboxylate (R04031, EC 4.2.1.113). Catalysed by o-succinylbenzoate synthase: SerAS9_3476.
5) 2-Succinylbenzoate => 2-Succinylbenzoyl-CoA. ATP + 2-Succinylbenzoate + CoA <=> AMP + Diphosphate + 2-Succinylbenzoyl-CoA (R04030, EC 6.2.1.26). Catalysed by o-succinylbenzoate---CoA ligase: SerAS9_3475.
6) 2-Succinylbenzoyl-CoA => 1,4-Dihydroxy-2-naphthoyl-CoA. 2-Succinylbenzoyl-CoA <=> 1,4-Dihydroxy-2-naphthoyl-CoA + H2O (R07263, EC 4.1.3.36). Catalysed by naphthoate synthase: SerAS9_3477.
7) 1,4-Dihydroxy-2-naphthoyl-CoA => 1,4-Dihydroxy-2-naphthoate. 1,4-Dihydroxy-2-naphthoyl-CoA + H2O <=> 1,4-Dihydroxy-2-naphthoate + CoA (R07262, EC 3.1.2.28). Catalysed by 1,4-dihydroxy-2-naphthoyl-CoA hydrolase: SerAS9_2119.
8) 1,4-Dihydroxy-2-naphthoate + all-trans-Polyprenyl diphosphate => Demethylmenaquinol. all-trans-Polyprenyl diphosphate + 1,4-Dihydroxy-2-naphthoate <=> Demethylmenaquinol + Diphosphate + CO2 (R10757, EC 2.5.1.74). Catalysed by 1,4-dihydroxy-2-naphthoate polyprenyltransferase: SerAS9_4890.
9) Demethylmenaquinol => Menaquinol. Demethylmenaquinol + S-Adenosyl-L-methionine <=> Menaquinol + S-Adenosyl-L-homocysteine (R09736, EC 2.1.1.163). Catalysed by demethylmenaquinone methyltransferase / 2-methoxy-6-polyprenyl-1,4-benzoquinol methylase: SerAS9_0204.

Reaction sequence 4:
1) Chorismate <=> 4-Hydroxybenzoate. 4-Hydroxybenzoate + Pyruvate <=> Chorismate (R01302, EC 4.1.3.40). Catalysed by chorismate lyase: SerAS9_4568.
2) 4-Hydroxybenzoate + all-trans-Polyprenyl diphosphate => 4-Hydroxy-3-polyprenylbenzoate. all-trans-Polyprenyl diphosphate + 4-Hydroxybenzoate <=> 4-Hydroxy-3-polyprenylbenzoate + Diphosphate (R05000, EC 2.5.1.39). Catalysed by 4-hydroxybenzoate polyprenyltransferase: SerAS9_4567.
3) 4-Hydroxy-3-polyprenylbenzoate => 2-Polyprenylphenol. 2-Polyprenylphenol + CO2 <=> 4-Hydroxy-3-polyprenylbenzoate (R04985, EC 4.1.1.98). Catalysed by 4-hydroxy-3-polyprenylbenzoate decarboxylase: SerAS9_0214; flavin prenyltransferase: SerAS9_3525.
4) 2-Polyprenylphenol => 2-Polyprenyl-6-hydroxyphenol. 2-Polyprenylphenol + NADPH + H+ + Oxygen <=> 2-Polyprenyl-6-hydroxyphenol + NADP+ + H2O (R08768, EC 1.14.13.240). Catalysed by 2-polyprenylphenol 6-hydroxylase: SerAS9_4124.
5) 2-Polyprenyl-6-hydroxyphenol => 2-Polyprenyl-6-methoxyphenol. 2-Polyprenyl-6-hydroxyphenol + S-Adenosyl-L-methionine <=> 2-Polyprenyl-6-methoxyphenol + S-Adenosyl-L-homocysteine (R08769, EC 2.1.1.222). Catalysed by 2-polyprenyl-6-hydroxyphenyl methylase / 3-demethylubiquinone-9 3-methyltransferase: SerAS9_3466.
6) 2-Polyprenyl-6-methoxyphenol => 2-Methoxy-6-all-trans-polyprenyl-1,4-benzoquinol. 2-Polyprenyl-6-methoxyphenol + Oxygen <=> 2-Methoxy-6-all-trans-polyprenyl-1,4-benzoquinol + H2O (R12658, EC 1.14.13.-). Catalysed by 2-octaprenyl-6-methoxyphenol hydroxylase: SerAS9_4125.
7) 2-Methoxy-6-all-trans-polyprenyl-1,4-benzoquinol => 5-Methoxy-2-methyl-3-(all-trans-polyprenyl)benzene-1,4-diol. S-Adenosyl-L-methionine + 2-Methoxy-6-all-trans-polyprenyl-1,4-benzoquinol <=> S-Adenosyl-L-homocysteine + 5-Methoxy-2-methyl-3-(all-trans-polyprenyl)benzene-1,4-diol (R09737, EC 2.1.1.201). Catalysed by demethylmenaquinone methyltransferase / 2-methoxy-6-polyprenyl-1,4-benzoquinol methylase: SerAS9_0204.
8) 5-Methoxy-2-methyl-3-(all-trans-polyprenyl)benzene-1,4-diol => 3-Demethylubiquinol. 5-Methoxy-2-methyl-3-(all-trans-polyprenyl)benzene-1,4-diol + Reduced acceptor + Oxygen <=> 3-Demethylubiquinol + Acceptor + H2O (R12067, EC 1.14.99.60). Catalysed by 3-demethoxyubiquinol 3-hydroxylase: SerAS9_1193.
9) 3-Demethylubiquinol => Ubiquinol. S-Adenosyl-L-methionine + 3-Demethylubiquinol <=> S-Adenosyl-L-homocysteine + Ubiquinol (R12657, EC 2.1.1.64). Catalysed by 2-polyprenyl-6-hydroxyphenyl methylase / 3-demethylubiquinone-9 3-methyltransferase: SerAS9_3466.

Reaction sequence 5 (genes listed for only part of it):
1) GTP => Formamidopyrimidine nucleoside triphosphate. GTP + H2O <=> Formamidopyrimidine nucleoside triphosphate (R00428, EC 3.5.4.16). Catalysed by GTP cyclohydrolase IA: SerAS9_1529; GTP cyclohydrolase IB: SerAS9_2624.
2) Formamidopyrimidine nucleoside triphosphate => 2,5-Diaminopyrimidine nucleoside triphosphate. Formamidopyrimidine nucleoside triphosphate + H2O <=> 2,5-Diaminopyrimidine nucleoside triphosphate + Formate (R05046, EC 3.5.4.16). Catalysed by GTP cyclohydrolase IA: SerAS9_1529; GTP cyclohydrolase IB: SerAS9_2624.
3) 2,5-Diaminopyrimidine nucleoside triphosphate <=> 2,5-Diamino-6-(5'-triphosphoryl-3',4'-trihydroxy-2'-oxopentyl)-amino-4-oxopyrimidine (R05048, EC 3.5.4.16). Catalysed by GTP cyclohydrolase IA: SerAS9_1529; GTP cyclohydrolase IB: SerAS9_2624.
4) 2,5-Diamino-6-(5'-triphosphoryl-3',4'-trihydroxy-2'-oxopentyl)-amino-4-oxopyrimidine => 7,8-Dihydroneopterin 3'-triphosphate. 7,8-Dihydroneopterin 3'-triphosphate + H2O <=> 2,5-Diamino-6-(5'-triphosphoryl-3',4'-trihydroxy-2'-oxopentyl)-amino-4-oxopyrimidine (R04639, EC 3.5.4.16). Catalysed by GTP cyclohydrolase IA: SerAS9_1529; GTP cyclohydrolase IB: SerAS9_2624.
5) 7,8-Dihydroneopterin 3'-triphosphate => Dihydroneopterin phosphate. 7,8-Dihydroneopterin 3'-triphosphate + H2O <=> Dihydroneopterin phosphate + Diphosphate (R04638, EC 3.6.1.67). Catalysed by dihydroneopterin triphosphate diphosphatase: SerAS9_2873.
6) Dihydroneopterin phosphate => 7,8-Dihydroneopterin. Reaction R04621. No gene is listed for this step.
- Alternative to steps 5-6: 7,8-Dihydroneopterin 3'-triphosphate => 7,8-Dihydroneopterin. 7,8-Dihydroneopterin 3'-triphosphate + 3 H2O <=> 7,8-Dihydroneopterin + 3 Orthophosphate (R04620, EC 3.1.3.1). Catalysed by alkaline phosphatase: SerAS9_1499, SerAS9_4393.
7) 7,8-Dihydroneopterin => 6-(Hydroxymethyl)-7,8-dihydropterin. 7,8-Dihydroneopterin <=> Glycolaldehyde + 6-(Hydroxymethyl)-7,8-dihydropterin (R03504, EC 4.1.2.25). Catalysed by 7,8-dihydroneopterin aldolase/epimerase/oxygenase: SerAS9_4403.
8) 6-(Hydroxymethyl)-7,8-dihydropterin => 6-Hydroxymethyl-7,8-dihydropterin diphosphate. ATP + 6-(Hydroxymethyl)-7,8-dihydropterin <=> AMP + 6-Hydroxymethyl-7,8-dihydropterin diphosphate (R03503, EC 2.7.6.3). Catalysed by 2-amino-4-hydroxy-6-hydroxymethyldihydropteridine diphosphokinase: SerAS9_4195.
9) From the product of step 7: 6-(Hydroxymethyl)-7,8-dihydropterin => Dihydropteroate. 6-(Hydroxymethyl)-7,8-dihydropterin + 4-Aminobenzoate <=> Dihydropteroate + H2O (R03066, EC 2.5.1.15). Catalysed by dihydropteroate synthase: SerAS9_0424.
10) From the product of step 8: 6-Hydroxymethyl-7,8-dihydropterin diphosphate => Dihydropteroate. 6-Hydroxymethyl-7,8-dihydropterin diphosphate + 4-Aminobenzoate <=> Diphosphate + Dihydropteroate (R03067, EC 2.5.1.15). Catalysed by dihydropteroate synthase: SerAS9_0424.
11) Dihydropteroate => Dihydrofolate. ATP + Dihydropteroate + L-Glutamate <=> ADP + Orthophosphate + Dihydrofolate (R02237, EC 6.3.2.12, 6.3.2.17). Catalysed by dihydrofolate synthase / folylpolyglutamate synthase: SerAS9_3529.
12) Dihydrofolate <=> Tetrahydrofolate. Tetrahydrofolate + NAD+ <=> Dihydrofolate + NADH + H+ (R00936, EC 1.5.1.3). Catalysed by dihydrofolate reductase: SerAS9_0654. Alternatively: Tetrahydrofolate + NADP+ <=> Dihydrofolate + NADPH + H+ (R00939, EC 1.5.1.3). Catalysed by dihydrofolate reductase: SerAS9_0654.

Reaction sequence 6 (genes listed for only part of it):
1) Sulfur-carrier protein => Adenylyl-[sulfur-carrier protein]. Sulfur-carrier protein + ATP <=> Adenylyl-[sulfur-carrier protein] + Diphosphate (R07459, EC 2.7.7.73). Catalysed by sulfur carrier protein ThiS adenylyltransferase: SerAS9_0244.
2) Adenylyl-[sulfur-carrier protein] => Thiocarboxy-[sulfur-carrier protein]. [Enzyme]-S-sulfanylcysteine + Adenylyl-[sulfur-carrier protein] + Reduced acceptor <=> AMP + Thiocarboxy-[sulfur-carrier protein] + [Enzyme]-cysteine + Acceptor (R07461, EC 2.8.1.4). Catalysed by tRNA uracil 4-sulfurtransferase: SerAS9_0994.
3) New starting compound: L-Tyrosine => Iminoglycine. L-Tyrosine + S-Adenosyl-L-methionine + Reduced acceptor <=> Iminoglycine + 4-Cresol + 5'-Deoxyadenosine + L-Methionine + Acceptor (R10246, EC 4.1.99.19). Catalysed by 2-iminoacetate synthase: SerAS9_0241.
4) 1-Deoxy-D-xylulose 5-phosphate + Iminoglycine + Thiocarboxy-[sulfur-carrier protein] => 2-[(2R,5Z)-2-Carboxy-4-methylthiazol-5(2H)-ylidene]ethyl phosphate. 1-Deoxy-D-xylulose 5-phosphate + Iminoglycine + Thiocarboxy-[sulfur-carrier protein] <=> 2-[(2R,5Z)-2-Carboxy-4-methylthiazol-5(2H)-ylidene]ethyl phosphate + Sulfur-carrier protein + 2 H2O (R10247, EC 2.8.1.10). Catalysed by thiazole synthase: SerAS9_0242.
5) 2-[(2R,5Z)-2-Carboxy-4-methylthiazol-5(2H)-ylidene]ethyl phosphate => 2-(2-Carboxy-4-methylthiazol-5-yl)ethyl phosphate. Reaction R09977. No gene is listed for this step.
6) New starting compound: Aminoimidazole ribotide => 4-Amino-2-methyl-5-(phosphooxymethyl)pyrimidine. Aminoimidazole ribotide + S-Adenosyl-L-methionine <=> 4-Amino-2-methyl-5-(phosphooxymethyl)pyrimidine + 5'-Deoxyadenosine + L-Methionine + Formate + CO (R03472, EC 4.1.99.17). Catalysed by phosphomethylpyrimidine synthase: SerAS9_0246.
7) 4-Amino-2-methyl-5-(phosphooxymethyl)pyrimidine => 4-Amino-5-hydroxymethyl-2-methylpyrimidine diphosphate. ATP + 4-Amino-2-methyl-5-(phosphooxymethyl)pyrimidine <=> ADP + 4-Amino-5-hydroxymethyl-2-methylpyrimidine diphosphate (R04509, EC 2.7.4.7). Catalysed by hydroxymethylpyrimidine/phosphomethylpyrimidine kinase: SerAS9_3777.
8) 4-Amino-5-hydroxymethyl-2-methylpyrimidine diphosphate + 2-(2-Carboxy-4-methylthiazol-5-yl)ethyl phosphate => Thiamin monophosphate. 4-Amino-5-hydroxymethyl-2-methylpyrimidine diphosphate + 2-(2-Carboxy-4-methylthiazol-5-yl)ethyl phosphate <=> Thiamin monophosphate + Diphosphate + CO2 (R10712, EC 2.5.1.3). Catalysed by thiamine-phosphate pyrophosphorylase: SerAS9_0245.
9) Thiamin monophosphate => Thiamin diphosphate. ATP + Thiamin monophosphate <=> ADP + Thiamin diphosphate (R00617, EC 2.7.4.16). Catalysed by thiamine-monophosphate kinase: SerAS9_0988.

Reaction sequence 7:
1) L-Glutamyl-tRNA(Glu) => (S)-4-Amino-5-oxopentanoate. Reaction R04109 (SerAS9_1941), as in step 2 of reaction sequence 1.
2) (S)-4-Amino-5-oxopentanoate => 5-Aminolevulinate. Reaction R02272 (SerAS9_0716), as in step 3 of reaction sequence 1.
3) 5-Aminolevulinate => Porphobilinogen. Reaction R00036 (SerAS9_0211), as in step 4 of reaction sequence 1.
4) Porphobilinogen => Hydroxymethylbilane. Reaction R00084 (SerAS9_0139), as in step 5 of reaction sequence 1.
5) Hydroxymethylbilane => Uroporphyrinogen III. Reaction R03165 (SerAS9_0138), as in step 6 of reaction sequence 1.
6) Uroporphyrinogen III => Precorrin 2. 2 S-Adenosyl-L-methionine + Uroporphyrinogen III <=> 2 S-Adenosyl-L-homocysteine + Precorrin 2 (R03194, EC 2.1.1.107). Catalysed by uroporphyrin-III C-methyltransferase / precorrin-2 dehydrogenase / sirohydrochlorin ferrochelatase: SerAS9_0744, SerAS9_4690; uroporphyrin-III C-methyltransferase: SerAS9_2986; uroporphyrin-III C-methyltransferase: SerAS9_0137.
7) Precorrin 2 => Sirohydrochlorin. Precorrin 2 + NAD+ <=> Sirohydrochlorin + NADH + H+ (R03947, EC 1.3.1.76). Catalysed by uroporphyrin-III C-methyltransferase / precorrin-2 dehydrogenase / sirohydrochlorin ferrochelatase: SerAS9_0744, SerAS9_4690.
8) Sirohydrochlorin => Siroheme. Siroheme + 2 H+ <=> Fe2+ + Sirohydrochlorin (R02864, EC 4.99.1.4). Catalysed by uroporphyrin-III C-methyltransferase / precorrin-2 dehydrogenase / sirohydrochlorin ferrochelatase: SerAS9_0744, SerAS9_4690.

Reaction sequence 8:
1) Chorismate <=> 4-Hydroxybenzoate. Reaction R01302 (SerAS9_4568), as in step 1 of reaction sequence 4.
2) 4-Hydroxybenzoate + all-trans-Polyprenyl diphosphate => 4-Hydroxy-3-polyprenylbenzoate. Reaction R05000 (SerAS9_4567), as in step 2 of reaction sequence 4.
3) 4-Hydroxy-3-polyprenylbenzoate => 2-Polyprenylphenol. Reaction R04985 (SerAS9_0214, SerAS9_3525), as in step 3 of reaction sequence 4.
4) 2-Polyprenylphenol => 2-Polyprenyl-6-hydroxyphenol. 2-Polyprenylphenol + Prephenate + Acceptor <=> 2-Polyprenyl-6-hydroxyphenol + Phenylpyruvate + CO2 + Reduced acceptor (R13439, EC 1.97.1.15). Catalysed by 2-(all-trans-polyprenyl)phenol 6-hydroxylase (prephenate) UbiU: SerAS9_0448; 2-(all-trans-polyprenyl)phenol 6-hydroxylase (prephenate) UbiV: SerAS9_0447.
5) 2-Polyprenyl-6-hydroxyphenol => 2-Polyprenyl-6-methoxyphenol. Reaction R08769 (SerAS9_3466), as in step 5 of reaction sequence 4.
6) 2-Polyprenyl-6-methoxyphenol => 2-Methoxy-6-all-trans-polyprenyl-1,4-benzoquinol. 2-Polyprenyl-6-methoxyphenol + Prephenate + Acceptor <=> 2-Methoxy-6-all-trans-polyprenyl-1,4-benzoquinol + Phenylpyruvate + CO2 + Reduced acceptor (R13440, EC 1.97.1.15). Catalysed by 2-(all-trans-polyprenyl)phenol 6-hydroxylase (prephenate) UbiU: SerAS9_0448; 2-(all-trans-polyprenyl)phenol 6-hydroxylase (prephenate) UbiV: SerAS9_0447.
7) 2-Methoxy-6-all-trans-polyprenyl-1,4-benzoquinol => 5-Methoxy-2-methyl-3-(all-trans-polyprenyl)benzene-1,4-diol. Reaction R09737 (SerAS9_0204), as in step 7 of reaction sequence 4.
8) 5-Methoxy-2-methyl-3-(all-trans-polyprenyl)benzene-1,4-diol => 3-Demethylubiquinol. 5-Methoxy-2-methyl-3-(all-trans-polyprenyl)benzene-1,4-diol + Prephenate + Acceptor <=> 3-Demethylubiquinol + Phenylpyruvate + CO2 + Reduced acceptor (R13441, EC 1.97.1.15). Catalysed by 2-(all-trans-polyprenyl)phenol 6-hydroxylase (prephenate) UbiU: SerAS9_0448; 2-(all-trans-polyprenyl)phenol 6-hydroxylase (prephenate) UbiV: SerAS9_0447.
9) 3-Demethylubiquinol => Ubiquinol. Reaction R12657 (SerAS9_3466), as in step 9 of reaction sequence 4.

Reaction sequence 9:
1) L-Aspartate => Iminoaspartate. L-Aspartate + Oxygen <=> Iminoaspartate + Hydrogen peroxide (R00481, EC 1.4.3.16). Catalysed by L-aspartate oxidase: SerAS9_3868. Alternatively: L-Aspartate + NAD+ <=> Iminoaspartate + NADH + H+ (R07410, EC 1.4.1.21). Catalysed by aspartate dehydrogenase: SerAS9_4164. Alternatively: L-Aspartate + NADP+ <=> Iminoaspartate + NADPH + H+ (R07407, EC 1.4.1.21). Catalysed by aspartate dehydrogenase: SerAS9_4164.
2) Iminoaspartate => Quinolinate. Quinolinate + 2 H2O + Orthophosphate <=> Iminoaspartate + Glycerone phosphate (R04292, EC 2.5.1.72). Catalysed by quinolinate synthase: SerAS9_1255.
3) Quinolinate => Nicotinate D-ribonucleotide. Nicotinate D-ribonucleotide + Diphosphate + CO2 <=> Quinolinate + 5-Phospho-alpha-D-ribose 1-diphosphate (R03348, EC 2.4.2.19). Catalysed by nicotinate-nucleotide pyrophosphorylase (carboxylating): SerAS9_0713.
4) Nicotinate D-ribonucleotide => Deamino-NAD+. ATP + Nicotinate D-ribonucleotide <=> Diphosphate + Deamino-NAD+ (R03005, EC 2.7.7.18). Catalysed by nicotinate-nucleotide adenylyltransferase: SerAS9_1176.
5) Deamino-NAD+ => NAD+. ATP + Deamino-NAD+ + L-Glutamine + H2O <=> AMP + Diphosphate + NAD+ + L-Glutamate (R00257, EC 6.3.5.1). Catalysed by NAD+ synthase (glutamine-hydrolysing): SerAS9_3842.

Reaction sequence 10:
1) D-Erythrose 4-phosphate <=> 4-Phospho-D-erythronate. D-Erythrose 4-phosphate + NAD+ + H2O <=> 4-Phospho-D-erythronate + NADH + H+ (R01825, EC 1.2.1.72). Catalysed by D-erythrose 4-phosphate dehydrogenase: SerAS9_4153.
2) 4-Phospho-D-erythronate <=> 2-Oxo-3-hydroxy-4-phosphobutanoate. 4-Phospho-D-erythronate + NAD+ <=> 2-Oxo-3-hydroxy-4-phosphobutanoate + NADH + H+ (R04210, EC 1.1.1.290). Catalysed by erythronate-4-phosphate dehydrogenase: SerAS9_3534.
3) 2-Oxo-3-hydroxy-4-phosphobutanoate <=> O-Phospho-4-hydroxy-L-threonine. O-Phospho-4-hydroxy-L-threonine + 2-Oxoglutarate <=> 2-Oxo-3-hydroxy-4-phosphobutanoate + L-Glutamate (R05085, EC 2.6.1.52). Catalysed by phosphoserine aminotransferase: SerAS9_1677.
4) O-Phospho-4-hydroxy-L-threonine => 2-Amino-3-oxo-4-phosphonooxybutyrate. O-Phospho-4-hydroxy-L-threonine + NAD+ <=> 2-Amino-3-oxo-4-phosphonooxybutyrate + NADH + H+ (R05681, EC 1.1.1.262). Catalysed by 4-hydroxythreonine-4-phosphate dehydrogenase: SerAS9_0659.
5) 2-Amino-3-oxo-4-phosphonooxybutyrate => 3-Amino-2-oxopropyl phosphate. 2-Amino-3-oxo-4-phosphonooxybutyrate <=> 3-Amino-2-oxopropyl phosphate + CO2 (R07406, EC 1.1.1.262). Catalysed by 4-hydroxythreonine-4-phosphate dehydrogenase: SerAS9_0659.
6) 3-Amino-2-oxopropyl phosphate => Pyridoxine phosphate. 3-Amino-2-oxopropyl phosphate + 1-Deoxy-D-xylulose 5-phosphate <=> Pyridoxine phosphate + Orthophosphate + 2 H2O (R05838, EC 2.6.99.2). Catalysed by pyridoxine 5-phosphate synthase: SerAS9_3857.
7) Pyridoxine phosphate => Pyridoxal phosphate. Pyridoxine phosphate + Oxygen <=> Hydrogen peroxide + Pyridoxal phosphate (R00278, EC 1.4.3.5). Catalysed by pyridoxamine 5'-phosphate oxidase: SerAS9_2159.

Reaction sequence 11:
1) L-Glutamine => Carbamoyl phosphate. 2 ATP + L-Glutamine + HCO3- + H2O <=> 2 ADP + Orthophosphate + L-Glutamate + Carbamoyl phosphate (R00575, EC 6.3.5.5). Catalysed by carbamoyl-phosphate synthase large subunit: SerAS9_0648; carbamoyl-phosphate synthase small subunit: SerAS9_0647.
2) Carbamoyl phosphate => N-Carbamoyl-L-aspartate. Carbamoyl phosphate + L-Aspartate <=> Orthophosphate + N-Carbamoyl-L-aspartate (R01397, EC 2.1.3.2). Catalysed by aspartate carbamoyltransferase catalytic subunit: SerAS9_0486; aspartate carbamoyltransferase regulatory subunit: SerAS9_0485.

The pathway described above: Biosynthesis of cofactors - Serratia plymuthica AS9
KEGG pathway srr01240
Class: Pathway map
